One subsystem of AGORA2 Blautia nov ERR1022426, a genome-scale metabolic model of Blautia nov ERR1022426, version 2.01: 23 reactions and 19 genes.

- 2 ATP + L-glutamine + H2O + Bicarbonate => 2 ADP + Carbamoyl phosphate + L-glutamate + 2 H+ + phosphate in the cytosol. Carbamoyl-Phosphate Synthase (Glutamine-Hydrolysing) (EC 6.3.5.5), encoded by ERR1022426.contigs.RAST.CDS.3432 and ERR1022426.contigs.RAST.CDS.3433.
- L-aspartate + Carbamoyl phosphate => N-Carbamoyl-L-aspartate + H+ + phosphate in the cytosol. aspartate carbamoyltransferase (EC 2.1.3.2), encoded by ERR1022426.contigs.RAST.CDS.2727 or ERR1022426.contigs.RAST.CDS.2726.
- (S)-dihydroorotate + H2O <=> N-Carbamoyl-L-aspartate + H+ in the cytosol. Dihydroorotase (EC 3.5.2.3), encoded by ERR1022426.contigs.RAST.CDS.2834.
- ATP + L-glutamine + H2O + UTP => ADP + CTP + L-glutamate + 2 H+ + phosphate in the cytosol. CTP Synthase (Glutamine) (EC 6.3.4.2), encoded by ERR1022426.contigs.RAST.CDS.2704.
- (S)-dihydroorotate + Ubiquinone-8 => Orotate + Ubiquinol-8 in the cytosol. dihydoorotic acid dehydrogenase (quinone8) (EC 1.3.5.2), encoded by ERR1022426.contigs.RAST.CDS.2837 and ERR1022426.contigs.RAST.CDS.2836.
- Orotate + 5-Phospho-alpha-D-ribose 1-diphosphate => Orotidine 5-phosphate + Diphosphate in the cytosol. Orotidine-5-phosphate pyrophosphate phosphoribosyltransferase (EC 2.4.2.10), encoded by ERR1022426.contigs.RAST.CDS.2838.
- H+ + Orotidine 5-phosphate => CO2 + UMP in the cytosol. Orotidine-5-Phosphate Decarboxylase (EC 4.1.1.23), encoded by ERR1022426.contigs.RAST.CDS.2835.
- (S)-dihydroorotate + Menaquinone 8 => Menaquinol 8 + Orotate in the cytosol. dihydroorotic acid (menaquinone-8) (EC 1.3.5.2), encoded by ERR1022426.contigs.RAST.CDS.2837 and ERR1022426.contigs.RAST.CDS.2836.
- ATP + Uridine => ADP + H+ + UMP in the cytosol. Uridine Kinase (ATP:Uridine) (EC 2.7.1.213, 2.7.1.48), encoded by ERR1022426.contigs.RAST.CDS.1258 or ERR1022426.contigs.RAST.CDS.2722.
- Cytidine + dCTP => CMP + dCDP + H+ in the cytosol. cytidine kinase (dCTP:Cytidine) (EC 2.7.1.48), encoded by ERR1022426.contigs.RAST.CDS.1258.
- Cytidine + dUTP => CMP + dUDP + H+ in the cytosol. cytidine kinase (dUTP:Cytidine) (EC 2.7.1.48), encoded by ERR1022426.contigs.RAST.CDS.1258.
- Cytidine + dATP => CMP + dADP + H+ in the cytosol. cytidine kinase (dATP:Cytidine) (EC 2.7.1.48), encoded by ERR1022426.contigs.RAST.CDS.1258.
- Cytidine + dGTP => CMP + dGDP + H+ in the cytosol. cytidine kinase (dGTP:Cytidine) (EC 2.7.1.48), encoded by ERR1022426.contigs.RAST.CDS.1258.
- Cytidine + dTTP => CMP + dTDP + H+ in the cytosol. cytidine kinase (dTTP:Cytidine) (EC 2.7.1.48), encoded by ERR1022426.contigs.RAST.CDS.1258.
- GTP + Uridine => GDP + H+ + UMP in the cytosol. uridine kinase (GTP:Uridine) (EC 2.7.1.48), encoded by ERR1022426.contigs.RAST.CDS.1258 or ERR1022426.contigs.RAST.CDS.2722.
- ITP(3-) + Uridine => H+ + IDP(3-) + UMP in the cytosol. uridine kinase (ITP:Uridine) (EC 2.7.1.48), encoded by ERR1022426.contigs.RAST.CDS.1258 or ERR1022426.contigs.RAST.CDS.2722.
- Uridine + UTP => H+ + UDP + UMP in the cytosol. uridine kinase (UTP:Uridine) (EC 2.7.1.48), encoded by ERR1022426.contigs.RAST.CDS.1258.
- dCTP + Uridine => dCDP + H+ + UMP in the cytosol. uridine kinase (dCTP:Uridine) (EC 2.7.1.48), encoded by ERR1022426.contigs.RAST.CDS.1258.
- dUTP + Uridine => dUDP + H+ + UMP in the cytosol. uridine kinase (dUTP:Uridine) (EC 2.7.1.48), encoded by ERR1022426.contigs.RAST.CDS.1258.
- dATP + Uridine => dADP + H+ + UMP in the cytosol. uridine kinase (dATP:Uridine) (EC 2.7.1.48), encoded by ERR1022426.contigs.RAST.CDS.1258.
- dGTP + Uridine => dGDP + H+ + UMP in the cytosol. uridine kinase (dGTP:Uridine) (EC 2.7.1.48), encoded by ERR1022426.contigs.RAST.CDS.1258.
- dTTP + Uridine => dTDP + H+ + UMP in the cytosol. uridine kinase (dTTP:Uridine) (EC 2.7.1.48), encoded by ERR1022426.contigs.RAST.CDS.1258.
- alpha-D-Ribose 5-phosphate + uracil <=> H2O + Pseudouridine 5-phosphate in the cytosol. yUMP synthetase (EC 4.2.1.70), encoded by (ERR1022426.contigs.RAST.CDS.2752 and ERR1022426.contigs.RAST.CDS.3851) or unknown genes and ERR1022426.contigs.RAST.CDS.3061 and (ERR1022426.contigs.RAST.CDS.895 or ERR1022426.contigs.RAST.CDS.1195 or ERR1022426.contigs.RAST.CDS.1445) and ERR1022426.contigs.RAST.CDS.1592 and unknown gene).

Genes: ERR1022426.contigs.RAST.CDS.2727, ERR1022426.contigs.RAST.CDS.2726, ERR1022426.contigs.RAST.CDS.3432, ERR1022426.contigs.RAST.CDS.3433, ERR1022426.contigs.RAST.CDS.2704, ERR1022426.contigs.RAST.CDS.2837, ERR1022426.contigs.RAST.CDS.2836, ERR1022426.contigs.RAST.CDS.2834, ERR1022426.contigs.RAST.CDS.2835, ERR1022426.contigs.RAST.CDS.2838, ERR1022426.contigs.RAST.CDS.1258, ERR1022426.contigs.RAST.CDS.2722, ERR1022426.contigs.RAST.CDS.2752, ERR1022426.contigs.RAST.CDS.3851, ERR1022426.contigs.RAST.CDS.3061, ERR1022426.contigs.RAST.CDS.895, ERR1022426.contigs.RAST.CDS.1195, ERR1022426.contigs.RAST.CDS.1445, ERR1022426.contigs.RAST.CDS.1592

Subsystem: Pyrimidine synthesis